Pathway: Biosynthesis of secondary metabolites - Flavobacterium columnare (part 1 of 2)
KEGG pathway fco01110
Organism: Flavobacterium columnare (Prokaryotes > Bacteria > Bacteroidota > Flavobacterium)
Derived from the reference map by orthology, which does not show that the pathway is active here.
Class: Pathway map

## Heme biosynthesis, plants and bacteria, glutamate => heme (module M00121, complete in this genome)
1. L-Glutamate <=> L-Glutamyl-tRNA(Glu). tRNA(Glu) + L-Glutamate + ATP <=> L-Glutamyl-tRNA(Glu) + Diphosphate + AMP (R05578, EC 6.1.1.17). Catalysed by glutamyl-tRNA synthetase: gltX (FCOL_08800).
2. L-Glutamyl-tRNA(Glu) <=> (S)-4-Amino-5-oxopentanoate. L-Glutamyl-tRNA(Glu) + NADPH + H+ <=> (S)-4-Amino-5-oxopentanoate + tRNA(Glu) + NADP+ (R04109, EC 1.2.1.70). Catalysed by glutamyl-tRNA reductase: FCOL_09425.
3. (S)-4-Amino-5-oxopentanoate <=> 5-Aminolevulinate. 5-Aminolevulinate <=> (S)-4-Amino-5-oxopentanoate (R02272, EC 5.4.3.8). Catalysed by glutamate-1-semialdehyde 2,1-aminomutase: FCOL_10615.
4. 5-Aminolevulinate <=> Porphobilinogen. 2 5-Aminolevulinate <=> Porphobilinogen + 2 H2O (R00036, EC 4.2.1.24). Catalysed by porphobilinogen synthase: FCOL_09390.
5. Porphobilinogen <=> Hydroxymethylbilane. 4 Porphobilinogen + H2O <=> Hydroxymethylbilane + 4 Ammonia (R00084, EC 2.5.1.61). Catalysed by hydroxymethylbilane synthase: FCOL_09420.
6. Hydroxymethylbilane <=> Uroporphyrinogen III. Hydroxymethylbilane <=> Uroporphyrinogen III + H2O (R03165, EC 4.2.1.75). Catalysed by uroporphyrinogen-III synthase: FCOL_09415, FCOL_13470.
7. Uroporphyrinogen III <=> Coproporphyrinogen III. Uroporphyrinogen III <=> Coproporphyrinogen III + 4 CO2 (R03197, EC 4.1.1.37). Catalysed by uroporphyrinogen decarboxylase: FCOL_09410.
8. Coproporphyrinogen III <=> Protoporphyrinogen IX. Coproporphyrinogen III + Oxygen <=> Protoporphyrinogen IX + 2 CO2 + 2 H2O (R03220, EC 1.3.3.3). Catalysed by coproporphyrinogen III oxidase: FCOL_09400. Alternatively: Coproporphyrinogen III + 2 S-Adenosyl-L-methionine <=> Protoporphyrinogen IX + 2 CO2 + 2 L-Methionine + 2 5'-Deoxyadenosine (R06895, EC 1.3.98.3). Catalysed by oxygen-independent coproporphyrinogen III oxidase: FCOL_01175.
9. Protoporphyrinogen IX => Protoporphyrin. Protoporphyrinogen IX + 3 Acceptor <=> Protoporphyrin + 3 Reduced acceptor (R12605, EC 1.3.99.-). Catalysed by protoporphyrinogen IX oxidase: FCOL_09440.
10. Protoporphyrin <=> Heme. Protoporphyrin + Fe2+ <=> Heme + 2 H+ (R00310, EC 4.98.1.1). Catalysed by protoporphyrin/coproporphyrin ferrochelatase: FCOL_09435.

## Tryptophan biosynthesis, chorismate => tryptophan (module M00023, complete in this genome)
1. Chorismate <=> Anthranilate. Chorismate + Ammonia <=> Anthranilate + Pyruvate + H2O (R00985, EC 4.1.3.27). Catalysed by anthranilate synthase component I: FCOL_01050; anthranilate synthase component II: FCOL_01045. Alternatively: Chorismate + L-Glutamine <=> Anthranilate + Pyruvate + L-Glutamate (R00986, EC 4.1.3.27). Catalysed by anthranilate synthase component I: FCOL_01050; anthranilate synthase component II: FCOL_01045.
2. Anthranilate <=> N-(5-Phospho-D-ribosyl)anthranilate. N-(5-Phospho-D-ribosyl)anthranilate + Diphosphate <=> Anthranilate + 5-Phospho-alpha-D-ribose 1-diphosphate (R01073, EC 2.4.2.18). Catalysed by anthranilate phosphoribosyltransferase: FCOL_01040.
3. N-(5-Phospho-D-ribosyl)anthranilate <=> 1-(2-Carboxyphenylamino)-1-deoxy-D-ribulose 5-phosphate (R03509, EC 5.3.1.24). Catalysed by phosphoribosylanthranilate isomerase: FCOL_01030.
4. 1-(2-Carboxyphenylamino)-1-deoxy-D-ribulose 5-phosphate <=> Indoleglycerol phosphate. 1-(2-Carboxyphenylamino)-1-deoxy-D-ribulose 5-phosphate <=> Indoleglycerol phosphate + CO2 + H2O (R03508, EC 4.1.1.48). Catalysed by indole-3-glycerol phosphate synthase: FCOL_01035.
5. Indoleglycerol phosphate <=> L-Tryptophan. L-Serine + Indoleglycerol phosphate <=> L-Tryptophan + D-Glyceraldehyde 3-phosphate + H2O (R02722, EC 4.2.1.20). Catalysed by tryptophan synthase alpha chain: trpA (FCOL_01020); tryptophan synthase beta chain: FCOL_01025.

## Lycopene biosynthesis, geranylgeranyl-PP => lycopene (module M00097, complete in this genome)
1. Geranylgeranyl diphosphate <=> Prephytoene diphosphate. 2 Geranylgeranyl diphosphate <=> Diphosphate + Prephytoene diphosphate (R02065, EC 2.5.1.32). Catalysed by 15-cis-phytoene synthase: FCOL_07420.
2. Prephytoene diphosphate <=> 15-cis-Phytoene. Prephytoene diphosphate <=> Diphosphate + 15-cis-Phytoene (R04218, EC 2.5.1.32). Catalysed by 15-cis-phytoene synthase: FCOL_07420.
3. 15-cis-Phytoene <=> 15,9'-dicis-Phytofluene. Reaction R09653. No gene is listed for this step.
4. 15,9'-dicis-Phytofluene <=> 9,15,9'-tricis-zeta-Carotene. Reaction R09654. No gene is listed for this step.
5. 9,15,9'-tricis-zeta-Carotene <=> 9,9'-dicis-zeta-Carotene. Reaction R09655. No gene is listed for this step.
6. 9,9'-dicis-zeta-Carotene <=> 7,9,9'-tricis-Neurosporene. Reaction R09656. No gene is listed for this step.
7. 7,9,9'-tricis-Neurosporene <=> 7,9,7',9'-tetracis-Lycopene. Reaction R09658. No gene is listed for this step.
8. 7,9,7',9'-tetracis-Lycopene <=> Lycopene. Reaction R07512. No gene is listed for this step.
9. From the product of step 2: 15-cis-Phytoene <=> all-trans-Phytofluene. 15-cis-Phytoene + Acceptor <=> all-trans-Phytofluene + Reduced acceptor (R09692, EC 1.3.99.28, 1.3.99.29, 1.3.99.31). Catalysed by phytoene desaturase: FCOL_07425.
10. all-trans-Phytofluene <=> all-trans-zeta-Carotene. all-trans-Phytofluene + Acceptor <=> all-trans-zeta-Carotene + Reduced acceptor (R04787, EC 1.3.99.28, 1.3.99.29, 1.3.99.31). Catalysed by phytoene desaturase: FCOL_07425.
11. all-trans-zeta-Carotene <=> all-trans-Neurosporene. all-trans-zeta-Carotene + Reduced acceptor + Oxygen <=> all-trans-Neurosporene + 2 H2O + Acceptor (R04798, EC 1.3.99.26, 1.3.99.28, 1.3.99.31). Catalysed by phytoene desaturase: FCOL_07425.
12. all-trans-Neurosporene <=> Lycopene. all-trans-Neurosporene + Reduced acceptor + Oxygen <=> Lycopene + Acceptor + 2 H2O (R04800, EC 1.3.99.26, 1.3.99.31). Catalysed by phytoene desaturase: FCOL_07425.

## dTDP-L-Rha biosynthesis, Glc-1P => dTDP-L-Rha (module M00793, complete in this genome)
1. D-Glucose 1-phosphate <=> dTDP-glucose. dTTP + D-Glucose 1-phosphate <=> Diphosphate + dTDP-glucose (R02328, EC 2.7.7.24). Catalysed by glucose-1-phosphate thymidylyltransferase: FCOL_03655, FCOL_09490.
2. dTDP-glucose <=> dTDP-4-oxo-6-deoxy-D-glucose. dTDP-glucose <=> dTDP-4-oxo-6-deoxy-D-glucose + H2O (R06513, EC 4.2.1.46). Catalysed by dTDP-glucose 4,6-dehydratase: FCOL_03650, FCOL_08245.
3. dTDP-4-oxo-6-deoxy-D-glucose <=> dTDP-4-dehydro-beta-L-rhamnose (R06514, EC 5.1.3.13). Catalysed by dTDP-4-dehydrorhamnose 3,5-epimerase: FCOL_08255.
4. dTDP-4-dehydro-beta-L-rhamnose <=> dTDP-L-rhamnose. dTDP-L-rhamnose + NADP+ <=> dTDP-4-dehydro-beta-L-rhamnose + NADPH + H+ (R02777, EC 1.1.1.133). Catalysed by dTDP-4-dehydrorhamnose reductase: FCOL_08250.

## C10-C20 isoprenoid biosynthesis, bacteria (module M00364, complete in this genome)
1. Dimethylallyl diphosphate + Isopentenyl diphosphate <=> Geranyl diphosphate. Dimethylallyl diphosphate + Isopentenyl diphosphate <=> Diphosphate + Geranyl diphosphate (R01658, EC 2.5.1.1). Catalysed by geranylgeranyl diphosphate synthase, type II: FCOL_09615.
2. Geranyl diphosphate + Isopentenyl diphosphate <=> trans,trans-Farnesyl diphosphate. Geranyl diphosphate + Isopentenyl diphosphate <=> Diphosphate + trans,trans-Farnesyl diphosphate (R02003, EC 2.5.1.10). Catalysed by geranylgeranyl diphosphate synthase, type II: FCOL_09615.
3. trans,trans-Farnesyl diphosphate + Isopentenyl diphosphate <=> Geranylgeranyl diphosphate. trans,trans-Farnesyl diphosphate + Isopentenyl diphosphate <=> Diphosphate + Geranylgeranyl diphosphate (R02061, EC 2.5.1.29). Catalysed by geranylgeranyl diphosphate synthase, type II: FCOL_09615.

## Riboflavin biosynthesis, plants and bacteria, GTP => riboflavin/FMN/FAD (module M00125, partly present)
1. GTP <=> 2,5-Diamino-6-(5-phospho-D-ribosylamino)pyrimidin-4(3H)-one. GTP + 4 H2O <=> Formate + 2,5-Diamino-6-(5-phospho-D-ribosylamino)pyrimidin-4(3H)-one + 2 Orthophosphate (R00425, EC 3.5.4.25). Catalysed by 3,4-dihydroxy 2-butanone 4-phosphate synthase / GTP cyclohydrolase II: FCOL_02655.
2. 2,5-Diamino-6-(5-phospho-D-ribosylamino)pyrimidin-4(3H)-one <=> 5-Amino-6-(5'-phosphoribosylamino)uracil. 2,5-Diamino-6-(5-phospho-D-ribosylamino)pyrimidin-4(3H)-one + H2O <=> 5-Amino-6-(5'-phosphoribosylamino)uracil + Ammonia (R03459, EC 3.5.4.26). Catalysed by diaminohydroxyphosphoribosylaminopyrimidine deaminase / 5-amino-6-(5-phosphoribosylamino)uracil reductase: FCOL_04775.
3. 5-Amino-6-(5'-phosphoribosylamino)uracil <=> 5-Amino-6-(5'-phospho-D-ribitylamino)uracil. 5-Amino-6-(5'-phospho-D-ribitylamino)uracil + NADP+ <=> 5-Amino-6-(5'-phosphoribosylamino)uracil + NADPH + H+ (R03458, EC 1.1.1.193). Catalysed by diaminohydroxyphosphoribosylaminopyrimidine deaminase / 5-amino-6-(5-phosphoribosylamino)uracil reductase: FCOL_04775.
4. 5-Amino-6-(5'-phospho-D-ribitylamino)uracil <=> 5-Amino-6-(1-D-ribitylamino)uracil. Reaction R07280. No gene is listed for this step.
5. New starting compound: D-Ribulose 5-phosphate <=> L-3,4-Dihydroxybutan-2-one 4-phosphate. D-Ribulose 5-phosphate <=> L-3,4-Dihydroxybutan-2-one 4-phosphate + Formate (R07281, EC 4.1.99.12). Catalysed by 3,4-dihydroxy 2-butanone 4-phosphate synthase / GTP cyclohydrolase II: FCOL_02655.
6. 5-Amino-6-(1-D-ribitylamino)uracil + L-3,4-Dihydroxybutan-2-one 4-phosphate <=> 6,7-Dimethyl-8-(D-ribityl)lumazine. 5-Amino-6-(1-D-ribitylamino)uracil + L-3,4-Dihydroxybutan-2-one 4-phosphate <=> 6,7-Dimethyl-8-(D-ribityl)lumazine + 2 H2O + Orthophosphate (R04457, EC 2.5.1.78). Catalysed by 6,7-dimethyl-8-ribityllumazine synthase: ribH (FCOL_12275).
7. 6,7-Dimethyl-8-(D-ribityl)lumazine <=> Riboflavin. 2 6,7-Dimethyl-8-(D-ribityl)lumazine <=> Riboflavin + 5-Amino-6-(1-D-ribitylamino)uracil (R00066, EC 2.5.1.9). Catalysed by riboflavin synthase: FCOL_08130.
8. Riboflavin <=> FMN. ATP + Riboflavin <=> ADP + FMN (R00549, EC 2.7.1.26). Catalysed by riboflavin kinase / FMN adenylyltransferase: FCOL_10095.
9. FMN <=> FAD. ATP + FMN <=> Diphosphate + FAD (R00161, EC 2.7.7.2). Catalysed by riboflavin kinase / FMN adenylyltransferase: FCOL_10095.

## Menaquinone biosynthesis, chorismate (+ polyprenyl-PP) => menaquinol (module M00116, partly present)
1. Chorismate <=> Isochorismate (R01717, EC 5.4.4.2). Catalysed by isochorismate synthase: FCOL_01125.
2. Isochorismate <=> 2-Succinyl-5-enolpyruvyl-6-hydroxy-3-cyclohexene-1-carboxylate. Isochorismate + 2-Oxoglutarate <=> 2-Succinyl-5-enolpyruvyl-6-hydroxy-3-cyclohexene-1-carboxylate + CO2 (R08165, EC 2.2.1.9). Catalysed by 2-succinyl-5-enolpyruvyl-6-hydroxy-3-cyclohexene-1-carboxylate synthase: FCOL_07285.
3. 2-Succinyl-5-enolpyruvyl-6-hydroxy-3-cyclohexene-1-carboxylate <=> (1R,6R)-6-Hydroxy-2-succinylcyclohexa-2,4-diene-1-carboxylate. Reaction R08166. No gene is listed for this step.
4. (1R,6R)-6-Hydroxy-2-succinylcyclohexa-2,4-diene-1-carboxylate <=> 2-Succinylbenzoate. 2-Succinylbenzoate + H2O <=> (1R,6R)-6-Hydroxy-2-succinylcyclohexa-2,4-diene-1-carboxylate (R04031, EC 4.2.1.113). Catalysed by o-succinylbenzoate synthase: FCOL_02255.
5. 2-Succinylbenzoate <=> 2-Succinylbenzoyl-CoA. ATP + 2-Succinylbenzoate + CoA <=> AMP + Diphosphate + 2-Succinylbenzoyl-CoA (R04030, EC 6.2.1.26). Catalysed by o-succinylbenzoate---CoA ligase: FCOL_06740.
6. 2-Succinylbenzoyl-CoA <=> 1,4-Dihydroxy-2-naphthoyl-CoA. 2-Succinylbenzoyl-CoA <=> 1,4-Dihydroxy-2-naphthoyl-CoA + H2O (R07263, EC 4.1.3.36). Catalysed by naphthoate synthase: FCOL_02275.
7. 1,4-Dihydroxy-2-naphthoyl-CoA <=> 1,4-Dihydroxy-2-naphthoate. 1,4-Dihydroxy-2-naphthoyl-CoA + H2O <=> 1,4-Dihydroxy-2-naphthoate + CoA (R07262, EC 3.1.2.28). Catalysed by 1,4-dihydroxy-2-naphthoyl-CoA hydrolase: FCOL_01120.
8. 1,4-Dihydroxy-2-naphthoate + all-trans-Polyprenyl diphosphate <=> Demethylmenaquinol. all-trans-Polyprenyl diphosphate + 1,4-Dihydroxy-2-naphthoate <=> Demethylmenaquinol + Diphosphate + CO2 (R10757, EC 2.5.1.74). Catalysed by 1,4-dihydroxy-2-naphthoate polyprenyltransferase: FCOL_02270.
9. Demethylmenaquinol <=> Menaquinol. Demethylmenaquinol + S-Adenosyl-L-methionine <=> Menaquinol + S-Adenosyl-L-homocysteine (R09736, EC 2.1.1.163). Catalysed by demethylmenaquinone methyltransferase / 2-methoxy-6-polyprenyl-1,4-benzoquinol methylase: FCOL_04115.

## Lysine biosynthesis, DAP aminotransferase pathway, aspartate => lysine (module M00527, partly present)
1. L-Aspartate <=> 4-Phospho-L-aspartate. ATP + L-Aspartate <=> ADP + 4-Phospho-L-aspartate (R00480, EC 2.7.2.4). Catalysed by aspartate kinase: FCOL_04335; bifunctional aspartokinase / homoserine dehydrogenase 1: FCOL_03970.
2. 4-Phospho-L-aspartate <=> L-Aspartate 4-semialdehyde. L-Aspartate 4-semialdehyde + Orthophosphate + NADP+ <=> 4-Phospho-L-aspartate + NADPH + H+ (R02291, EC 1.2.1.11). Catalysed by aspartate-semialdehyde dehydrogenase: FCOL_01265.
3. L-Aspartate 4-semialdehyde <=> (2S,4S)-4-Hydroxy-2,3,4,5-tetrahydrodipicolinate. L-Aspartate 4-semialdehyde + Pyruvate <=> (2S,4S)-4-Hydroxy-2,3,4,5-tetrahydrodipicolinate + H2O (R10147, EC 4.3.3.7). Catalysed by 4-hydroxy-tetrahydrodipicolinate synthase: FCOL_07105.
4. (2S,4S)-4-Hydroxy-2,3,4,5-tetrahydrodipicolinate <=> 2,3,4,5-Tetrahydrodipicolinate. 2,3,4,5-Tetrahydrodipicolinate + NAD+ + H2O <=> (2S,4S)-4-Hydroxy-2,3,4,5-tetrahydrodipicolinate + NADH + H+ (R04198, EC 1.17.1.8). Catalysed by 4-hydroxy-tetrahydrodipicolinate reductase: FCOL_12240. Alternatively: 2,3,4,5-Tetrahydrodipicolinate + NADP+ + H2O <=> (2S,4S)-4-Hydroxy-2,3,4,5-tetrahydrodipicolinate + NADPH + H+ (R04199, EC 1.17.1.8). Catalysed by 4-hydroxy-tetrahydrodipicolinate reductase: FCOL_12240.
5. 2,3,4,5-Tetrahydrodipicolinate <=> LL-2,6-Diaminoheptanedioate. Reaction R07613. No gene is listed for this step.
6. LL-2,6-Diaminoheptanedioate <=> meso-2,6-Diaminoheptanedioate (R02735, EC 5.1.1.7). Catalysed by diaminopimelate epimerase: FCOL_04725.
7. meso-2,6-Diaminoheptanedioate <=> L-Lysine. meso-2,6-Diaminoheptanedioate <=> L-Lysine + CO2 (R00451, EC 4.1.1.20). Catalysed by diaminopimelate decarboxylase: FCOL_00940, FCOL_12515.

## Shikimate pathway, phosphoenolpyruvate + erythrose-4P => chorismate (module M00022, partly present)
1. Phosphoenolpyruvate + D-Erythrose 4-phosphate <=> 2-Dehydro-3-deoxy-D-arabino-heptonate 7-phosphate. Reaction R01826. No gene is listed for this step.
2. 2-Dehydro-3-deoxy-D-arabino-heptonate 7-phosphate <=> 3-Dehydroquinate. 2-Dehydro-3-deoxy-D-arabino-heptonate 7-phosphate <=> 3-Dehydroquinate + Orthophosphate (R03083, EC 4.2.3.4). Catalysed by 3-dehydroquinate synthase: FCOL_00360.
3. 3-Dehydroquinate <=> 3-Dehydroshikimate. 3-Dehydroquinate <=> 3-Dehydroshikimate + H2O (R03084, EC 4.2.1.10). Catalysed by 3-dehydroquinate dehydratase II: FCOL_04815.
4. 3-Dehydroshikimate <=> Shikimate. Reaction R02413. No gene is listed for this step.
5. Shikimate <=> Shikimate 3-phosphate. ATP + Shikimate <=> ADP + Shikimate 3-phosphate (R02412, EC 2.7.1.71). Catalysed by shikimate kinase: FCOL_07885.
6. Shikimate 3-phosphate <=> 5-O-(1-Carboxyvinyl)-3-phosphoshikimate. Phosphoenolpyruvate + Shikimate 3-phosphate <=> Orthophosphate + 5-O-(1-Carboxyvinyl)-3-phosphoshikimate (R03460, EC 2.5.1.19). Catalysed by 3-phosphoshikimate 1-carboxyvinyltransferase: FCOL_03415.
7. 5-O-(1-Carboxyvinyl)-3-phosphoshikimate <=> Chorismate. 5-O-(1-Carboxyvinyl)-3-phosphoshikimate <=> Chorismate + Orthophosphate (R01714, EC 4.2.3.5). Catalysed by chorismate synthase: FCOL_05715.

## Glyoxylate cycle (module M00012, partly present)
1. Acetyl-CoA + Oxaloacetate <=> Citrate. Citrate + CoA <=> Acetyl-CoA + H2O + Oxaloacetate (R00351, EC 2.3.3.1). Catalysed by citrate synthase: FCOL_03580.
2. Citrate <=> cis-Aconitate. Citrate <=> cis-Aconitate + H2O (R01325, EC 4.2.1.3). Catalysed by aconitate hydratase 2 / 2-methylisocitrate dehydratase: FCOL_04650.
3. cis-Aconitate <=> Isocitrate. Isocitrate <=> cis-Aconitate + H2O (R01900, EC 4.2.1.3). Catalysed by aconitate hydratase 2 / 2-methylisocitrate dehydratase: FCOL_04650.
4. Isocitrate <=> Glyoxylate. Reaction R00479. No gene is listed for this step.
5. Acetyl-CoA + Glyoxylate => (S)-Malate. Reaction R00472 or R00473 then R10612. No gene is listed for this step.
6. (S)-Malate <=> Oxaloacetate. (S)-Malate + NAD+ <=> Oxaloacetate + NADH + H+ (R00342, EC 1.1.1.37). Catalysed by malate dehydrogenase: FCOL_06830.

## Pantothenate biosynthesis, valine/L-aspartate => pantothenate (module M00119, partly present)
1. L-Valine <=> 3-Methyl-2-oxobutanoic acid. L-Valine + 2-Oxoglutarate <=> 3-Methyl-2-oxobutanoic acid + L-Glutamate (R01214, EC 2.6.1.42). Catalysed by branched-chain amino acid aminotransferase: FCOL_00470, FCOL_04865, FCOL_12500.
2. 3-Methyl-2-oxobutanoic acid <=> 2-Dehydropantoate. 5,10-Methylenetetrahydrofolate + 3-Methyl-2-oxobutanoic acid + H2O <=> Tetrahydrofolate + 2-Dehydropantoate (R01226, EC 2.1.2.11). Catalysed by 3-methyl-2-oxobutanoate hydroxymethyltransferase: panB (FCOL_01385).
3. 2-Dehydropantoate <=> (R)-Pantoate. Reaction R02472. No gene is listed for this step.
4. New starting compound: L-Aspartate <=> beta-Alanine. L-Aspartate <=> beta-Alanine + CO2 (R00489, EC 4.1.1.11). Catalysed by aspartate 1-decarboxylase: FCOL_13405.
5. (R)-Pantoate + beta-Alanine <=> Pantothenate. ATP + (R)-Pantoate + beta-Alanine <=> AMP + Diphosphate + Pantothenate (R02473, EC 6.3.2.1). Catalysed by pantoate--beta-alanine ligase: FCOL_13410.

## Threonine biosynthesis, aspartate => homoserine => threonine (module M00018, partly present)
1. L-Aspartate <=> 4-Phospho-L-aspartate. Reaction R00480 (FCOL_04335, FCOL_03970), as in step 1 of module M00527.
2. 4-Phospho-L-aspartate <=> L-Aspartate 4-semialdehyde. Reaction R02291 (FCOL_01265), as in step 2 of module M00527.
3. L-Aspartate 4-semialdehyde <=> L-Homoserine. L-Homoserine + NAD+ <=> L-Aspartate 4-semialdehyde + NADH + H+ (R01773, EC 1.1.1.3). Catalysed by bifunctional aspartokinase / homoserine dehydrogenase 1: FCOL_03970. Alternatively: L-Homoserine + NADP+ <=> L-Aspartate 4-semialdehyde + NADPH + H+ (R01775, EC 1.1.1.3). Catalysed by bifunctional aspartokinase / homoserine dehydrogenase 1: FCOL_03970.
4. L-Homoserine <=> O-Phospho-L-homoserine. Reaction R01771. No gene is listed for this step.
5. O-Phospho-L-homoserine <=> L-Threonine. Reaction R01466. No gene is listed for this step.

## C5 isoprenoid biosynthesis, mevalonate pathway (module M00095, partly present)
1. Acetyl-CoA <=> Acetoacetyl-CoA. 2 Acetyl-CoA <=> CoA + Acetoacetyl-CoA (R00238, EC 2.3.1.16, 2.3.1.9). Catalysed by acetyl-CoA C-acetyltransferase: FCOL_06405; acetyl-CoA acyltransferase: FCOL_05845.
2. Acetoacetyl-CoA + Acetyl-CoA <=> (S)-3-Hydroxy-3-methylglutaryl-CoA. Reaction R01978. No gene is listed for this step.
3. (S)-3-Hydroxy-3-methylglutaryl-CoA <=> (R)-Mevalonate. Reaction R02082. No gene is listed for this step.
4. (R)-Mevalonate <=> (R)-5-Phosphomevalonate. ATP + (R)-Mevalonate <=> ADP + (R)-5-Phosphomevalonate (R02245, EC 2.7.1.36). Catalysed by mevalonate kinase: FCOL_04300.
5. (R)-5-Phosphomevalonate <=> (R)-5-Diphosphomevalonate. Reaction R03245. No gene is listed for this step.
6. (R)-5-Diphosphomevalonate <=> Isopentenyl diphosphate. ATP + (R)-5-Diphosphomevalonate <=> ADP + Orthophosphate + Isopentenyl diphosphate + CO2 (R01121, EC 4.1.1.33). Catalysed by diphosphomevalonate decarboxylase: FCOL_04305.
7. Isopentenyl diphosphate <=> Dimethylallyl diphosphate (R01123, EC 5.3.3.2). Catalysed by isopentenyl-diphosphate Delta-isomerase: FCOL_04980.

## Ornithine-ammonia cycle (module M00978, partly present)
1. Ammonia <=> L-Glutamine. ATP + L-Glutamate + Ammonia <=> ADP + Orthophosphate + L-Glutamine (R00253, EC 6.3.1.2). Catalysed by glutamine synthetase: FCOL_01405.
2. L-Glutamine <=> Carbamoyl phosphate. 2 ATP + L-Glutamine + HCO3- + H2O <=> 2 ADP + Orthophosphate + L-Glutamate + Carbamoyl phosphate (R00575, EC 6.3.5.5). Catalysed by carbamoyl-phosphate synthase large subunit: carB (FCOL_05185); carbamoyl-phosphate synthase small subunit: FCOL_10940.
3. Carbamoyl phosphate <=> L-Citrulline. Reaction R01398. No gene is listed for this step.
4. L-Citrulline <=> N-(L-Arginino)succinate. ATP + L-Citrulline + L-Aspartate <=> AMP + Diphosphate + N-(L-Arginino)succinate (R01954, EC 6.3.4.5). Catalysed by argininosuccinate synthase: FCOL_08670.
5. N-(L-Arginino)succinate <=> L-Arginine. N-(L-Arginino)succinate <=> Fumarate + L-Arginine (R01086, EC 4.3.2.1). Catalysed by argininosuccinate lyase: FCOL_08640.
6. L-Arginine <=> CO2 + Ammonia. Reaction R13308. No gene is listed for this step.

## Phenylalanine biosynthesis, chorismate => phenylpyruvate => phenylalanine (module M00024, partly present)
1. Chorismate <=> Prephenate (R01715, EC 5.4.99.5). Catalysed by chorismate mutase: FCOL_03395.
2. Prephenate <=> Phenylpyruvate. Prephenate <=> Phenylpyruvate + H2O + CO2 (R01373, EC 4.2.1.51). Catalysed by prephenate dehydratase: FCOL_03390.
3. Phenylpyruvate <=> L-Phenylalanine. L-Phenylalanine + 2-Oxoglutarate <=> Phenylpyruvate + L-Glutamate (R00694, EC 2.6.1.1). Catalysed by aspartate aminotransferase: FCOL_01510, FCOL_03085.

## Zeaxanthin biosynthesis, lycopene => beta-carotene => zeaxanthin (module M01045, partly present)
1. Lycopene <=> gamma-Carotene. Reaction R05341. No gene is listed for this step.
2. gamma-Carotene <=> beta-Carotene. Reaction R03824. No gene is listed for this step.
3. beta-Carotene <=> beta-Cryptoxanthin. beta-Carotene + 2 Reduced ferredoxin + H+ + Oxygen <=> beta-Cryptoxanthin + 2 Oxidized ferredoxin + H2O (R07558, EC 1.14.15.24). Catalysed by beta-carotene 3-hydroxylase: FCOL_07415.
4. beta-Cryptoxanthin <=> Zeaxanthin. beta-Cryptoxanthin + 2 Reduced ferredoxin + H+ + Oxygen <=> Zeaxanthin + 2 Oxidized ferredoxin + H2O (R07559, EC 1.14.15.24). Catalysed by beta-carotene 3-hydroxylase: FCOL_07415.

## Further reactions
  3-Oxo-OPC8-CoA <=> OPC6-CoA. OPC6-CoA + Acetyl-CoA <=> CoA + 3-Oxo-OPC8-CoA (R07891, EC 2.3.1.16). Catalysed by acetyl-CoA acyltransferase: FCOL_05845.
  3-Oxo-OPC6-CoA <=> OPC4-CoA. OPC4-CoA + Acetyl-CoA <=> CoA + 3-Oxo-OPC6-CoA (R07895, EC 2.3.1.16). Catalysed by acetyl-CoA acyltransferase: FCOL_05845.
  3-Oxo-OPC4-CoA <=> (+)-7-Isojasmonic acid CoA. (+)-7-Isojasmonic acid CoA + Acetyl-CoA <=> CoA + 3-Oxo-OPC4-CoA (R07899, EC 2.3.1.16). Catalysed by acetyl-CoA acyltransferase: FCOL_05845.
  (S)-3-Hydroxy-3-methylglutaryl-CoA <=> (R)-Mevalonate. (R)-Mevalonate + CoA + 2 NAD+ <=> (S)-3-Hydroxy-3-methylglutaryl-CoA + 2 NADH + 2 H+ (R02081, EC 1.1.1.88). Catalysed by hydroxymethylglutaryl-CoA reductase: FCOL_04200.
  (S)-3-Methyl-2-oxopentanoic acid <=> L-Isoleucine. L-Isoleucine + 2-Oxoglutarate <=> (S)-3-Methyl-2-oxopentanoic acid + L-Glutamate (R02199, EC 2.6.1.42). Catalysed by branched-chain amino acid aminotransferase: FCOL_00470, FCOL_04865, FCOL_12500.
  Hydrogen peroxide <=> Oxygen. 2 Hydrogen peroxide <=> Oxygen + 2 H2O (R00009, EC 1.11.1.6). Catalysed by catalase: FCOL_02720, FCOL_02725.
  Glycine <=> L-Serine. 5,10-Methylenetetrahydrofolate + Glycine + H2O <=> Tetrahydrofolate + L-Serine (R00945, EC 2.1.2.1). Catalysed by glycine hydroxymethyltransferase: glyA (FCOL_05710).
  Glycine <=> Ammonia. Glycine + Tetrahydrofolate + NAD+ <=> 5,10-Methylenetetrahydrofolate + Ammonia + CO2 + NADH + H+ (R01221, EC 1.4.1.27). Catalysed by glycine cleavage system P protein (glycine dehydrogenase): FCOL_11390; dihydrolipoyl dehydrogenase: FCOL_00910, FCOL_01135; glycine cleavage system T protein (aminomethyltransferase): gcvT (FCOL_00780); glycine cleavage system H protein: FCOL_10335.
  2-Methoxy-6-all-trans-polyprenyl-1,4-benzoquinol <=> 5-Methoxy-2-methyl-3-(all-trans-polyprenyl)benzene-1,4-diol. S-Adenosyl-L-methionine + 2-Methoxy-6-all-trans-polyprenyl-1,4-benzoquinol <=> S-Adenosyl-L-homocysteine + 5-Methoxy-2-methyl-3-(all-trans-polyprenyl)benzene-1,4-diol (R09737, EC 2.1.1.201). Catalysed by demethylmenaquinone methyltransferase / 2-methoxy-6-polyprenyl-1,4-benzoquinol methylase: FCOL_04115.
  D-Fructose 6-phosphate <=> D-Mannose 6-phosphate. D-Mannose 6-phosphate <=> D-Fructose 6-phosphate (R00772, EC 5.3.1.8). Catalysed by mannose-6-phosphate isomerase: FCOL_04965.
  D-Mannose 6-phosphate <=> D-Mannose 1-phosphate (R01818, EC 5.4.2.8). Catalysed by phosphomannomutase: FCOL_00430.
  D-Mannose 1-phosphate <=> GDP-mannose. GTP + D-Mannose 1-phosphate <=> Diphosphate + GDP-mannose (R00885, EC 2.7.7.13). Catalysed by mannose-1-phosphate guanylyltransferase: FCOL_10845.
  D-Glyceraldehyde 3-phosphate + Pyruvate <=> 1-Deoxy-D-xylulose 5-phosphate. Pyruvate + D-Glyceraldehyde 3-phosphate <=> 1-Deoxy-D-xylulose 5-phosphate + CO2 (R05636, EC 2.2.1.7). Catalysed by 1-deoxy-D-xylulose-5-phosphate synthase: FCOL_10220.
  Uroporphyrinogen III <=> Precorrin 2. 2 S-Adenosyl-L-methionine + Uroporphyrinogen III <=> 2 S-Adenosyl-L-homocysteine + Precorrin 2 (R03194, EC 2.1.1.107). Catalysed by uroporphyrin-III C-methyltransferase: FCOL_02445.
  Anthraniloyl-CoA <=> 2-Methylquinolin-4-ol. Anthraniloyl-CoA + 2 Malonyl-CoA <=> 2-Methylquinolin-4-ol + 3 CO2 + 3 CoA (R12049, EC 2.3.1.-). Catalysed by acyl carrier protein: FCOL_11795, FCOL_11860, acpP (FCOL_13195).
  Indoleglycerol phosphate <=> Indole. Indoleglycerol phosphate <=> Indole + D-Glyceraldehyde 3-phosphate (R02340, EC 4.2.1.20). Catalysed by tryptophan synthase alpha chain: trpA; tryptophan synthase beta chain: FCOL_01025.
  L-Methionine <=> S-Adenosyl-L-methionine. Orthophosphate + Diphosphate + S-Adenosyl-L-methionine <=> ATP + L-Methionine + H2O (R00177, EC 2.5.1.6). Catalysed by S-adenosylmethionine synthetase: FCOL_04055.
  ADP-glucose <=> Amylose. ADP-glucose + Amylose <=> ADP + Amylose (R02421, EC 2.4.1.21). Catalysed by starch synthase: FCOL_13415.
  alpha-Carotene <=> Zeinoxanthin. alpha-Carotene + 2 Reduced ferredoxin + H+ + Oxygen <=> Zeinoxanthin + 2 Oxidized ferredoxin + H2O (R07530, EC 1.14.15.24). Catalysed by beta-carotene 3-hydroxylase: FCOL_07415.
  Canthaxanthin <=> Phoenicoxanthin. Canthaxanthin + 2 Reduced ferredoxin + H+ + Oxygen <=> Phoenicoxanthin + 2 Oxidized ferredoxin + H2O (R07568, EC 1.14.15.24). Catalysed by beta-carotene 3-hydroxylase: FCOL_07415.
  Phoenicoxanthin <=> Astaxanthin. Phoenicoxanthin + 2 Reduced ferredoxin + H+ + Oxygen <=> Astaxanthin + 2 Oxidized ferredoxin + H2O (R07572, EC 1.14.15.24). Catalysed by beta-carotene 3-hydroxylase: FCOL_07415.
  L-Arogenate <=> L-Phenylalanine. L-Arogenate <=> L-Phenylalanine + H2O + CO2 (R00691, EC 4.2.1.51). Catalysed by prephenate dehydratase: FCOL_03390.
  Cadaverine => N-Hydroxycadaverine. Cadaverine + FADH2 + Oxygen <=> N-Hydroxycadaverine + FAD + H2O (R13598, EC 1.14.13.-). Catalysed by putrescine/cadaverine/1,3-diaminopropane N-hydroxylase: FCOL_11200.
